Nitrogen metabolism in an organism or community that the file does not name
Subsystem of CP061335 (sDiegoMart/coralme), a genome-scale metabolic model of an organism or community that the file does not name. It holds 10 reactions and 12 genes.
The model file names no subsystems; reactions are grouped by the subsystem or pathway that their identifiers have in BiGG, VMH, KEGG or MetaCyc, so a group may be only a fragment of its pathway.

1. Agmatine deaminase (AGMDA), EC 3.5.3.12
   H2O + Agmatine => Ammonium + H+ + N-Carbamoylputrescine  (cytosol)
   Genes: G_PA14_03810 [ICJ54_03195]
   Rhea 18037, 18038; KEGG R01416; MetaNetX MNXR95529

2. Allantoinase (ALLTN), EC 3.5.2.5
   H2O + Allantoin => H+ + Allantoate  (cytosol)
   Genes: G_PA14_44830 [ICJ54_19625]
   Rhea 30819, 30821; MetaNetX MNXR95769

3. Carbamate kinase (CBMKr), EC 2.7.2.2
   ATP + Ammonium + CO2 <=> ADP + 2 H+ + Carbamoyl phosphate  (cytosol)
   Genes: G_PA14_68350 [ICJ54_06990]
   Rhea 10152, 10153; KEGG R00150; MetaNetX MNXR96482

4. Carboxylic acid dissociation (H2CO3D), EC 4.2.1.1
   H2O + CO2 <=> Carbonic acid  (cytosol)
   Genes: G_PA14_01240 [ICJ54_02220]
   MetaNetX MNXR138493

5. Ureidoglycolate hydrolase (UGLYCH), EC 3.5.1.116, 3.5.3.19, 4.3.2.3
   H2O + 2 H+ + (-)-Ureidoglycolate => 2 Ammonium + CO2 + Glyoxylate  (cytosol)
   Genes: G_PA14_44860 [ICJ54_19635]
   Rhea 19809, 19810; KEGG R00469; MetaNetX MNXR105091

6. Nitrate reductase (Ubiquinol-8) (NO3R1bpp_q8), EC 1.7.99.4
   Ubiquinol-8 [cytosol] + Nitrate [periplasm] => H2O [periplasm] + Ubiquinone-8 [cytosol] + Nitrite [periplasm]
   Genes: G_PA14_49210 [PA14_49210] and G_PA14_49220 [PA14_49220] and G_PA14_49230 [PA14_49230] and G_PA14_49250 [PA14_49250] and G_PA14_49260 [PA14_49260] and G_PA14_49270 [PA14_49270]
   Rhea 29123, 29124; MetaNetX MNXR101987

7. Nitrate reductase (Ubiquinol-8) (NO3R1bpp_q9), EC 1.7.99.4
   Ubiquinol-9 [cytosol] + Nitrate [periplasm] => H2O [periplasm] + Nitrite [periplasm] + Ubiquinone-9 [cytosol]
   Genes: G_PA14_49210 [PA14_49210] and G_PA14_49220 [PA14_49220] and G_PA14_49230 [PA14_49230] and G_PA14_49250 [PA14_49250] and G_PA14_49260 [PA14_49260] and G_PA14_49270 [PA14_49270]
   Rhea 29123, 29124; MetaNetX MNXR101987

8. Nitrite reductase (NO forming) (NITR_NO)
   2 H+ + Ferrocytochrome c + Nitrite => H2O + Ferricytochrome c + Nitric oxide  (cytosol)

9. Nitric oxide dioxygenase (NODOx), EC 1.14.12.17
   2 O2 + NADH + 2 Nitric oxide => H+ + NAD+ + 2 Nitrate  (cytosol)
   Genes: G_PA14_29640 [ICJ54_06230]
   Rhea 19469, 19470; KEGG R05724; MetaNetX MNXR101996

10. Nitric oxide dioxygenase (NODOy), EC 1.14.12.17
   2 O2 + NADPH + 2 Nitric oxide => H+ + NADP+ + 2 Nitrate  (cytosol)
   Genes: G_PA14_29640 [ICJ54_06230]
   Rhea 19465, 19466; KEGG R05725; MetaNetX MNXR101997